Glycine, serine, alanine, and threonine metabolism in an organism or community that the file does not name
Subsystem of bin_7_metaspades (gzampieri/coco_paper), a genome-scale metabolic model of an organism or community that the file does not name. It holds 3 reactions and 2 genes.
The model file names no subsystems; reactions are grouped by the subsystem or pathway that their identifiers have in BiGG, VMH, KEGG or MetaCyc, so a group may be only a fragment of its pathway.

- L-Homoserine + NAD+ <-> L-Aspartate 4-semialdehyde + H+ + NADH in the cytosol. HSDx (EC 1.1.1.3), encoded by bin_7_metaspades__3_150.
- L-Allo-threonine -> Acetaldehyde + Glycine in the cytosol. L-allo-Threonine Aldolase (EC 4.1.2.5), encoded by bin_7_metaspades__2_136.
- L-Threonine -> Acetaldehyde + Glycine in the cytosol. Threonine aldolase (EC 4.1.2.5), encoded by bin_7_metaspades__2_136.

Genes: bin_7_metaspades__3_150, bin_7_metaspades__2_136